One subsystem of nodulatedPlant (diCenzo-Lab/011_2023_Soybean_FBA), a genome-scale metabolic model of an organism or community that the file does not name: 11 reactions and 8 genes.
The model file names no subsystems; reactions are grouped by the subsystem or pathway that their identifiers have in BiGG, VMH, KEGG or MetaCyc, so a group may be only a fragment of its pathway.

reaction | equation | compartment | EC | gene rule | PMID
Bacteroid_FTHFCL | Bacteroid_5fthf + Bacteroid_atp -> Bacteroid_adp + Bacteroid_methf + Bacteroid_pi | cytosol | - | Bacteroid_blr1527 | -
Bacteroid_FOMETRi | Bacteroid_5fthf + Bacteroid_h <-> Bacteroid_h2o + Bacteroid_methf | cytosol | - | Bacteroid_blr5751 | -
Bacteroid_FTHFD | Bacteroid_10fthf + Bacteroid_h2o -> Bacteroid_for + Bacteroid_h + Bacteroid_thf | cytosol | - | Bacteroid_bll5955 | -
Bacteroid_GARFTi | Bacteroid_10fthf + Bacteroid_gar <-> Bacteroid_fgam + Bacteroid_h + Bacteroid_thf | cytosol | - | Bacteroid_blr4126 | -
Bacteroid_METS | Bacteroid_5mthf + Bacteroid_hcys__L <-> Bacteroid_h + Bacteroid_met__L + Bacteroid_thf | cytosol | - | Bacteroid_bll1418 | -
Bacteroid_MTHFC | Bacteroid_h2o + Bacteroid_methf <-> Bacteroid_10fthf + Bacteroid_h | cytosol | - | Bacteroid_bll0549 | -
Bacteroid_AICART | Bacteroid_10fthf + Bacteroid_aicar <-> Bacteroid_fprica + Bacteroid_thf | cytosol | - | Bacteroid_blr0581 | -
Bacteroid_ATAT | Bacteroid_alpro + Bacteroid_thf -> Bacteroid_dhlpro + Bacteroid_mlthf + Bacteroid_nh3 | cytosol | - | Bacteroid_blr5751 | -
Bacteroid_MTHFD | Bacteroid_mlthf + Bacteroid_nadp <-> Bacteroid_methf + Bacteroid_nadph | cytosol | - | Bacteroid_bll0549 | -
Bacteroid_GARFT2 | Bacteroid_gar + Bacteroid_h2o + Bacteroid_methf -> Bacteroid_fgam + 2 Bacteroid_h + Bacteroid_thf | cytosol | - | Bacteroid_blr4126 | -
Bacteroid_TMDS | Bacteroid_dump + Bacteroid_mlthf -> Bacteroid_dhf + Bacteroid_dtmp | cytosol | - | Bacteroid_bll6512 | -

Subsystem: bja00670